AGORA2 Bacillus cereus str Schrouff: ROS detoxification
Organism: Bacillus cereus str Schrouff
3 reactions and 20 genes.

reaction | equation | compartment | EC | gene rule | PMID
SPODM: Superoxide Dismutase | 2 H+ + 2 superoxide => Hydrogen peroxide + O2 | cytosol | 1.15.1.1 | (IAW_RS24065 or IAW_RS03070) or IAW_RS17050 or IAW_RS21480 | -
THIORDXi: hydrogen peroxide reductase (thioredoxin) | Hydrogen peroxide + Reduced thioredoxin => 2 H2O + Oxidized thioredoxin | cytosol | 1.11.1.7 | IAW_RS20480 or IAW_RS13965 or IAW_RS21890 or WP_016077943.1 or WP_000841308.1 or IAW_RS17455 or IAW_RS13460 or IAW_RS01915 or WP_000448625.1 or IAW_RS27385 | -
r0010: Hydrogen-Peroxide:Hydrogen-Peroxide Oxidoreductase Ec:1.11.1.6 | 2 Hydrogen peroxide => 2 H2O + O2 | cytosol | 1.11.1.6 | (IAW_RS09665 or IAW_RS00635 or IAW_RS18545 or WP_033668795.1 or WP_000344195.1 or WP_001069166.1) or (WP_001069166.1 or WP_000344195.1 or WP_033668795.1 or IAW_RS18545 or IAW_RS09665 or IAW_RS00635) | -

Genes: IAW_RS24065, IAW_RS03070, IAW_RS17050, IAW_RS21480, IAW_RS20480, IAW_RS13965, IAW_RS21890, WP_016077943.1, WP_000841308.1, IAW_RS17455, IAW_RS13460, IAW_RS01915, WP_000448625.1, IAW_RS27385, IAW_RS09665, IAW_RS00635, IAW_RS18545, WP_033668795.1, WP_000344195.1, WP_001069166.1